Fructose and mannose metabolism in Clostridioides difficile BI1
Subsystem of 699034.5 (emmamglass/PATHGENN), a genome-scale metabolic model of Clostridioides difficile BI1. It holds 19 reactions and 72 genes.
The model file names no subsystems; reactions are grouped by the subsystem or pathway that their identifiers have in BiGG, VMH, KEGG or MetaCyc, so a group may be only a fragment of its pathway.
Gene identifiers with a prefix, such as pyn:PNA2_1456, appear to be sequence matches in KEGG and can belong to other species.

1. Mannose-1-Phosphate Guanylyltransferase, EC 2.7.7.13
   GTP + D-Mannose1-phosphate => GDP-mannose + PPi  (cytosol)
   Genes: pyn:PNA2_1456 or cdc:CD196_2620 or ful:C4N20_04100

2. Protein-N(pai)-phosphohistidine:sugar N(pai)-phosphotransferase, EC 2.7.1.69
   beta-D-Mannose + Protein N-pros-phosphohistidine <=> D-mannose-6-phosphate + Protein histidine  (cytosol)
   Genes: lca:LSEI_2776 or cdc:CD196_0451 or cdf:CD630_02840 or tep:TepRe1_1697 or lzh:D1B17_12095 or cdc:CD196_0955 or cdf:CD630_30670 or cdf:CD630_04930 or bcoa:BF29_3047 or tto:Thethe_01739 or abae:CL176_08740 or cdf:CD630_32780 or pdc:CDIF630_03351 or cdc:CD196_0448 or cdc:CD196_3092 or lcs:LCBD_0389 or cdf:CD630_30700 or bcl:ABC4073 or cdf:CD630_30690

3. D-mannose-6-phosphate aldose-ketose-isomerase, EC 5.3.1.8
   D-mannose-6-phosphate <=> 6-O-phosphonato-beta-D-fructofuranose  (cytosol)
   Genes: pyn:PNA2_1456 or cdf:CD630_24910

4. D-Mannitol-1-Phosphate:Nad+ 5-Oxidoreductase, EC 1.1.1.140
   NAD + D-mannitol-1-phosphate <=> NADH + H+ + 6-O-phosphonato-beta-D-fructofuranose  (cytosol)
   Genes: cdc:CD196_2174

5. ATP:D-fructose 6-phosphotransferase, EC 2.7.1.1, 2.7.1.4
   ATP + D-Fructose <=> ADP + H+ + 6-O-phosphonato-beta-D-fructofuranose  (cytosol)
   Genes: cdc:CD196_1726

6. Diphosphate:Beta-D-Fructose-6-Phosphate 1-Phosphotransferase, EC 2.7.1.90
   PPi + 6-O-phosphonato-beta-D-fructofuranose <=> Phosphate + H+ + 1,6-di-O-phosphonato-beta-D-fructofuranose  (cytosol)
   Genes: cdf:CD630_31100

7. D-Mannose 6-phosphate 1,6-phosphomutase, EC 5.4.2.8
   D-Mannose1-phosphate <=> D-mannose-6-phosphate  (cytosol)
   Genes: lmf:LMOf2365_1901

8. Protein-N(pai)-phosphohistidine:sugar N(pai)-phosphotransferase, EC 2.7.1.69
   D-Fructose + Protein N-pros-phosphohistidine <=> D-fructose-1-phosphate + Protein histidine  (cytosol)
   Genes: cdc:CD196_2405 or puf:UFO1_3332 or tep:TepRe1_2251 or cdf:CD630_25680 or cdc:CD196_2867 or cdc:CD196_2334 or cdc:CD196_2929 or cdc:CD196_2804 or lae:LBAT_0788 or cdc:CD196_2124 or hli:HLI_15845 or pdc:CDIF630_03298 or gwc:GWCH70_3394 or cbk:CLL_A2126 or cdf:CD630_30140 or roc:HF520_02025 or cdf:CD630_25670 or cdc:CD196_2931 or cdc:CD196_0220

9. D-Fructose 1-phosphate D-glyceraldehyde-3-phosphate-lyase, EC 4.1.2.13
   D-fructose-1-phosphate <=> Glycerone-phosphate + D-Glyceraldehyde  (cytosol)
   Genes: cdc:CD196_0388 or cdc:CD196_2932

10. L-Fuculose-1-Phosphate Lactaldehyde-Lyase, EC 4.1.2.17
   L-Fuculose1-phosphate <=> L-Lactaldehyde + Glycerone-phosphate  (cytosol)
   Genes: cdc:CD196_2132

11. Fructose-1-Phosphate Kinase, EC 2.7.1.56
   ATP + D-fructose-1-phosphate <=> ADP + H+ + D-fructose-1,6-bisphosphate  (cytosol)
   Genes: cdc:CD196_2125

12. Protein-N(pai)-phosphohistidine:sugar N(pai)-phosphotransferase, EC 2.7.1.69
   D-Mannitol + Protein N-pros-phosphohistidine <=> 1-O-phosphonato-D-mannitol + Protein histidine  (cytosol)
   Genes: cdc:CD196_2177 or esx:ESOMN_v1c03080 or cdf:CD630_23320 or dat:HRM2_08670

13. Protein-N(pai)-phosphohistidine:sugar N(pai)-phosphotransferase, EC 2.7.1.69
   Sorbitol + Protein N-pros-phosphohistidine <=> D-mannitol-1-phosphate + Protein histidine  (cytosol)
   Genes: pdc:CDIF630_00883 or pdc:CDIF630_00884 or cdf:CD630_24140 or cdf:CD630_24180 or cdf:CD630_24170 or cdf:CD630_07640 or cdc:CD196_0714

14. D-sorbitol-6-phosphate:NAD 2-oxidoreductase, EC 1.1.1.140
   D-mannitol-1-phosphate + NAD <=> NADH + H+ + D-fructose-6-phosphate  (cytosol)
   Genes: cdc:CD196_0715

15. Protein-N(pai)-phosphohistidine:sugar N(pai)-phosphotransferase, EC 2.7.1.69
   L-Sorbose + Protein N-pros-phosphohistidine <=> L-Sorbose 1P + Protein histidine  (cytosol)
   Genes: cdy:F3K33_23370

16. D-Allose-6-Phosphate Aldose-Ketose-Isomerase, EC 5.3.1.-
   D-Allose 6-phosphate <=> Allulose 6-phosphate  (cytosol)
   Genes: cdf:CD630_23200 or hor:Hore_17930 or cdf:CD630_34800

17. D-Glucitol:NAD+ 2-oxidoreductase, EC 1.1.1.124, 1.1.1.138, 1.1.1.14
   Sorbitol + NAD <=> NADH + H+ + D-Fructose  (cytosol)
   Genes: cdc:CD196_2166 or cdc:CD196_2167 or cdc:CD196_0447 or cdc:CD196_2134

18. alpha-D-Glucose aldose-ketose-isomerase, EC 5.3.1.5
   ALPHA-D-GLUCOSE <=> D-Fructose  (cytosol)
   Genes: cdc:CD196_2851

19. L-fucose:NAD+ 1-oxidoreductase, EC 1.1.1.122
   L-Fucose + NAD <=> L-Fucono-1,5-lactone + NADH + H+  (cytosol)
   Genes: rxy:Rxyl_3006

Genes: cdc:CD196_2405, puf:UFO1_3332, tep:TepRe1_2251, cdf:CD630_25680, cdc:CD196_2867, cdc:CD196_2334, cdc:CD196_2929, cdc:CD196_2804, lae:LBAT_0788, cdc:CD196_2124, hli:HLI_15845, pdc:CDIF630_03298, gwc:GWCH70_3394, cbk:CLL_A2126, cdf:CD630_30140, roc:HF520_02025, cdf:CD630_25670, cdc:CD196_2931, cdc:CD196_0220, pyn:PNA2_1456, cdc:CD196_2620, ful:C4N20_04100, cdf:CD630_24910, lca:LSEI_2776, cdc:CD196_0451, cdf:CD630_02840, tep:TepRe1_1697, lzh:D1B17_12095, cdc:CD196_0955, cdf:CD630_30670, cdf:CD630_04930, bcoa:BF29_3047, tto:Thethe_01739, abae:CL176_08740, cdf:CD630_32780, pdc:CDIF630_03351, cdc:CD196_0448, cdc:CD196_3092, lcs:LCBD_0389, cdf:CD630_30700, bcl:ABC4073, cdf:CD630_30690, cdc:CD196_0715, cdf:CD630_23200, hor:Hore_17930, cdf:CD630_34800, cdc:CD196_2174, cdc:CD196_2166, cdc:CD196_2167, cdc:CD196_0447, cdc:CD196_2134, cdc:CD196_2177, esx:ESOMN_v1c03080, cdf:CD630_23320, dat:HRM2_08670, pdc:CDIF630_00883, pdc:CDIF630_00884, cdf:CD630_24140, cdf:CD630_24180, cdf:CD630_24170, cdf:CD630_07640, cdc:CD196_0714, cdc:CD196_2132, cdc:CD196_0388, cdc:CD196_2932, cdc:CD196_2125, rxy:Rxyl_3006, cdy:F3K33_23370, cdc:CD196_2851, lmf:LMOf2365_1901, cdc:CD196_1726, cdf:CD630_31100